One subsystem of AGORA2 Acinetobacter baumannii ACICU, a genome-scale metabolic model of Acinetobacter baumannii ACICU, version 2.01: 5 reactions and 11 genes.

reaction | equation | compartment | EC | gene rule | PMID
Aminobutyraldehyde Dehydrogenase | 4-Aminobutanal + H2O + NAD+ => 4-Aminobutanoate + 2 H+ + NADH | cytosol | 1.2.1.-, 1.2.1.19, 1.2.1.3 | (ACICU_RS04795 or ACICU_RS02425 or ACICU_RS13055 or ACICU_RS11500 or ACICU_RS09735 or ACICU_RS05850 or ACICU_RS13290 or ACICU_RS06940) or ACICU_RS05825 | -
4-Aminobutyraldehyde:nad[c]+ oxidoreductase | 4-Aminobutanal + H2O + NADP+ <=> 4-Aminobutanoate + 2 H+ + NADPH | cytosol | 1.2.1.3 | ACICU_RS05850 or ACICU_RS11500 or ACICU_RS13055 or ACICU_RS09735 or ACICU_RS06940 or ACICU_RS13290 or ACICU_RS02425 or ACICU_RS04795 | -
Aspartate 1-Decarboxylase | L-aspartate + H+ => beta-alanine + CO2 | cytosol | 4.1.1.11, 4.1.1.15 | 405416.6.881.peg | -
B-alanine-pyruvate aminotransferase | beta-alanine + Pyruvate <=> L-alanine + 3-oxopropanoate | cytosol | 2.6.1.18 | ACICU_RS12185 | -
Beta-Aminopropion Aldehyde:NAD+ Oxidoreductase | beta-Aminopropion aldehyde + H2O + NAD+ => beta-alanine + 2 H+ + NADH | cytosol | - | ACICU_RS04795 or ACICU_RS02425 or ACICU_RS13055 or ACICU_RS11500 or ACICU_RS09735 or ACICU_RS05850 or ACICU_RS13290 or ACICU_RS06940 | -

Subsystem: Beta-alanine metabolism